One subsystem of No description (dengxiao01/model_contorl), a genome-scale metabolic model of Ralstonia pseudosolanacearum GMI1000: 4 reactions and 4 genes.
The model file names no subsystems; reactions are grouped by the subsystem or pathway that their identifiers have in BiGG, VMH, KEGG or MetaCyc, so a group may be only a fragment of its pathway.

reaction | equation | compartment | EC | gene rule | PMID
mnxr100737 | O-phospho-L-homoserine + H(+) + ADP <=> L-homoserine + ATP | generic compartment 1 | 2.7.1.39 | thrB;RSc2233;RS01366 | -
mnxr188900 | succinyl-CoA + (S)-2,3,4,5-tetrahydrodipicolinate + H2O <=> (S)-2-succinylamino-6-oxoheptanedioate + CoA | generic compartment 1 | 2.3.1.117 | dapD;RSc1393;RS04676 | -
mnxr97143 | meso-2,6-diaminoheptanedioate <=> (2S,6S)-2,6-diaminoheptanedioate | generic compartment 1 | 5.1.1.7 | dapF;RSc0137;RS01049 | -
mnxr104300 | succinate + (2S,6S)-2,6-diaminoheptanedioate <=> N-succinyl-(2S,6S)-2,6-diaminoheptanedioate + H2O | generic compartment 1 | 3.5.1.18 | dapE;RSc1390 | -

Subsystem: Threonine and Lysine Metabolism